Tryptophan metabolism - Mycobacterium canettii CIPT 140010059
KEGG pathway mce00380
Organism: Mycobacterium canettii CIPT 140010059 (Prokaryotes > Bacteria > Actinomycetota > Mycobacterium)
Projected from a reference pathway through KEGG orthologs, so not all of it need apply to this organism.
Only part of this genome's gene assignments is listed here.
Class: Metabolism > Amino acid metabolism

[Reactions]
- 3-Hydroxyanthranilate => Cinnavalininate. 2 3-Hydroxyanthranilate + 4 Oxygen <=> Cinnavalininate + 2 Superoxide + 2 Hydrogen peroxide + 2 H+ (R02670, EC 1.11.1.21). Catalysed by catalase-peroxidase: katG (MCAN_19241).
- Indole-3-acetaldehyde => Indole-3-acetate. Indole-3-acetaldehyde + NAD+ + H2O <=> Indole-3-acetate + NADH + H+ (R02678, EC 1.2.1.3). Catalysed by aldehyde dehydrogenase (NAD+): MCAN_01501, MCAN_02291, aldA (MCAN_07721).
- (Indol-3-yl)acetamide => Indole-3-acetate. (Indol-3-yl)acetamide + H2O <=> Indole-3-acetate + Ammonia (R03096, EC 3.5.1.4). Catalysed by amidase: amiB2 (MCAN_12771), amiA2 (MCAN_23951), amiC (MCAN_29091), MCAN_31901, amiD (MCAN_34011).
- 3-Hydroxykynurenamine => 4,8-Dihydroxyquinoline. 3-Hydroxykynurenamine + Oxygen <=> 4,8-Dihydroxyquinoline + Ammonia + Hydrogen peroxide (R04907, EC 1.4.3.4). Catalysed by monoamine oxidase: aofH (MCAN_31851).
- 2-Oxoadipate => Glutaryl-CoA. 2-Oxoadipate + CoA + NAD+ <=> Glutaryl-CoA + CO2 + NADH + H+ (R01933, EC 1.2.1.-). Catalysed by dihydrolipoyl dehydrogenase: lpd (MCAN_04611).
- Glutaryl-CoA => Crotonoyl-CoA. Glutaryl-CoA + Electron-transferring flavoprotein <=> Crotonoyl-CoA + Reduced electron-transferring flavoprotein + CO2 (R02488, EC 1.3.8.6). Catalysed by glutaryl-CoA dehydrogenase: fadE7 (MCAN_03981).
- Crotonoyl-CoA => (S)-3-Hydroxybutanoyl-CoA. (S)-3-Hydroxybutanoyl-CoA <=> Crotonoyl-CoA + H2O (R03026, EC 4.2.1.17). Catalysed by enoyl-CoA hydratase: echA8 (MCAN_10761), echA12 (MCAN_14881), echA14 (MCAN_25231), echA17 (MCAN_30641); 3-hydroxyacyl-CoA dehydrogenase / enoyl-CoA hydratase / 3-hydroxybutyryl-CoA epimerase: fadB (MCAN_08621).
- (S)-3-Hydroxybutanoyl-CoA => Acetoacetyl-CoA. (S)-3-Hydroxybutanoyl-CoA + NAD+ <=> Acetoacetyl-CoA + NADH + H+ (R01975, EC 1.1.1.35). Catalysed by 3-hydroxyacyl-CoA dehydrogenase / enoyl-CoA hydratase / 3-hydroxybutyryl-CoA epimerase: fadB.
- Acetoacetyl-CoA => Acetyl-CoA. 2 Acetyl-CoA <=> CoA + Acetoacetyl-CoA (R00238, EC 2.3.1.16, 2.3.1.9). Catalysed by acetyl-CoA C-acetyltransferase: fadA2 (MCAN_02501), fadA (MCAN_08611), MCAN_09141, fadA3 (MCAN_10801), fadA4 (MCAN_13411), MCAN_18821, ltp3 (MCAN_35341), fadA5 (MCAN_35571), fadA6 (MCAN_35671).
- 5-Hydroxykynurenamine => 4,6-Dihydroxyquinoline. 5-Hydroxykynurenamine + H2O + Oxygen <=> 4,6-Dihydroxyquinoline + Ammonia + Hydrogen peroxide + H2O (R04908, EC 1.4.3.4). Catalysed by monoamine oxidase: aofH.
- Serotonin => 5-Hydroxyindoleacetaldehyde. Serotonin + H2O + Oxygen <=> 5-Hydroxyindoleacetaldehyde + Ammonia + Hydrogen peroxide (R02908, EC 1.4.3.4). Catalysed by monoamine oxidase: aofH.
- 5-Hydroxyindoleacetaldehyde => 5-Hydroxyindoleacetate. 5-Hydroxyindoleacetaldehyde + NAD+ + H2O <=> 5-Hydroxyindoleacetate + H+ + NADH (R04903, EC 1.2.1.3). Catalysed by aldehyde dehydrogenase (NAD+): MCAN_01501, MCAN_02291, aldA.
- Tryptamine => Indole-3-acetaldehyde. Tryptamine + H2O + Oxygen <=> Indole-3-acetaldehyde + Ammonia + Hydrogen peroxide (R02173, EC 1.4.3.4). Catalysed by monoamine oxidase: aofH.
